One subsystem of Path2Models BMID000000141307, a genome-scale metabolic model of Isoptericola variabilis (strain 225): 5 reactions and 7 genes.
The model assigns no subsystems; reactions are grouped by the KEGG pathway of their KEGG reaction, so a group may be only a fragment of its pathway. Arrows are two-way because the pipeline did not curate directions.

- D-xylulose 5-phosphate(2-) ⇌ L-ribulose 5-phosphate(2-) in the intracellular. L-ribulose-5-phosphate 4-epimerase (EC 5.1.3.4), encoded by Isova_0785 or MetaCyc_GI39_797_MONOMER. KEGG R05850.
- H2O + NADP(+) + 2,5-dioxopentanoate ⇌ 2 H(+) + 2-oxoglutarate + NADPH in the intracellular. 2,5-dioxopentanoate:NADP+ 5-oxidoreductase (EC 1.2.1.-, 1.2.1.26, 1.2.1.3), encoded by Isova_0858 or Isova_1953. KEGG R00264.
- H2O + UDP-D-glucose(2-) + 2 NAD(+) ⇌ 3 H(+) + 2 NADH(2-) + UDP-alpha-D-glucuronate(3-) in the intracellular. UDP-glucose:NAD+ 6-oxidoreductase (EC 1.1.1.22), encoded by Isova_2394 or MetaCyc_GI39_2439_MONOMER. KEGG R00286.
- H(+) + NADH(2-) + L-galactono-1,4-lactone ⇌ L-galactopyranose + NAD(+) in the intracellular. L-galactose:NAD+ 1-oxidoreductase (EC 1.1.1.122, 1.1.1.316), encoded by Isova_0371. KEGG R07675.
- 3 H(+) + NADH(2-) + D-glucarate ⇌ D-glucurono-6,3-lactone + 2 H2O + NAD(+) in the intracellular. D-Glucuronolactone:NAD+ oxidoreductase (EC 1.2.1.3), encoded by Isova_0858 or Isova_1953. KEGG R02957.

Subsystem: Ascorbate and aldarate metabolism